One subsystem of 2702.514 (emmamglass/ProbioticsAndWomensHealth), a genome-scale metabolic model of Gardnerella vaginalis: 9 reactions and 13 genes.
The model file names no subsystems; reactions are grouped by the subsystem or pathway that their identifiers have in BiGG, VMH, KEGG or MetaCyc, so a group may be only a fragment of its pathway.
Gene identifiers with a prefix, such as gvg:HMPREF0421_20588, appear to be sequence matches in KEGG and can belong to other species.

- Citrulline + ATP + L-Aspartate → L-Argininosuccinate + PPi + AMP + 2 H+ in the cytosol. ARGSS (EC 6.3.4.5), encoded by gvg:HMPREF0421_20588.
- L-Argininosuccinate ⇌ L-Arginine + Fumarate in the cytosol. 2-(Nomega-L-arginino)succinate arginine-lyase (fumarate-forming) (EC 4.3.2.1), encoded by gvh:HMPREF9231_0962.
- 2-Oxoglutarate + L-Alanine ⇌ Pyruvate + L-Glutamate in the cytosol. ALT (EC 2.6.1.2), encoded by gvg:HMPREF0421_20798 or gvg:HMPREF0421_20226.
- ATP + NH3 + L-Glutamate → ADP + Phosphate + L-Glutamine + H+ in the cytosol. Glutamate-Ammonia Ligase (EC 6.3.1.2), encoded by gvg:HMPREF0421_20521 or gvg:HMPREF0421_20432.
- H2O + L-Glutamine → NH3 + L-Glutamate in the cytosol. GLUN (EC 3.5.1.2, 3.5.1.38, 6.3.5.4), encoded by haxi:HAALTHF_04080n or gvg:HMPREF0421_20757 or gvg:HMPREF0421_20758.
- NADP + 2 L-Glutamate ⇌ NADPH + 2-Oxoglutarate + L-Glutamine + H+ in the cytosol. GOGAT (EC 1.4.1.13), encoded by dps:DP0632 or pho:PH0876.
- H2O + NADP + L-Glutamate ⇌ NADPH + NH3 + 2-Oxoglutarate + H+ in the cytosol. Glutamate Dehydrogenase 2 (EC 1.4.1.3, 1.4.1.4), encoded by dps:DP0632 or pho:PH0876.
- 2-Oxoglutarate + L-Aspartate ⇌ L-Glutamate + Oxaloacetate in the cytosol. 2-oxoglutarate-glutamate aminotransferase (EC 2.6.1.1), encoded by gvh:HMPREF9231_1230.
- L-Glutamine + D-fructose-6-phosphate ⇌ L-Glutamate + D-Glucosamine phosphate in the cytosol. Glucosamine--Fructose-6-Phosphate Aminotransferase (Isomerizing) (EC 2.6.1.16), encoded by gvg:HMPREF0421_20924.

Genes: gvg:HMPREF0421_20798, gvg:HMPREF0421_20226, haxi:HAALTHF_04080n, gvg:HMPREF0421_20757, gvg:HMPREF0421_20758, gvg:HMPREF0421_20521, gvg:HMPREF0421_20432, dps:DP0632, pho:PH0876, gvh:HMPREF9231_1230, gvg:HMPREF0421_20588, gvh:HMPREF9231_0962, gvg:HMPREF0421_20924

Subsystem: Alanine, aspartate and glutamate metabolism